Cardiolipin Biosynthesis CL(a-15:0/18:0/i-20:0/i-20:0) (SMP0320212)

Organism: Mus musculus
Category: Metabolite Pathway / Metabolic

Description
Cardiolipin (CL) is an important component of the inner mitochondrial membrane where it constitutes about 20% of the total lipid composition. It is essential for the optimal function of numerous enzymes that are involved in mitochondrial energy metabolism (Wikipedia). Cardiolipin biosynthesis occurs mainly in the mitochondria, but there also exists an alternative synthesis route for CDP-diacylglycerol that takes place in the endoplasmic reticulum. This second route may supplement this pathway. All membrane-localized enzymes are coloured dark green in the image. First, dihydroxyacetone phosphate (or glycerone phosphate) from glycolysis is used by the cytosolic enzyme glycerol-3-phosphate dehydrogenase [NAD(+)] to synthesize sn-glycerol 3-phosphate. Second, the mitochondrial outer membrane enzyme glycerol-3-phosphate acyltransferase esterifies an acyl-group to the sn-1 position of sn-glycerol 3-phosphate to form 1-acyl-sn-glycerol 3-phosphate (lysophosphatidic acid or LPA). Third, the enzyme 1-acyl-sn-glycerol-3-phosphate acyltransferase converts LPA into phosphatidic acid (PA or 1,2-diacyl-sn-glycerol 3-phosphate) by esterifying an acyl-group to the sn-2 position of the glycerol backbone. PA is then transferred to the inner mitochondrial membrane to continue cardiolipin synthesis. Fourth, magnesium-dependent phosphatidate cytidylyltransferase catalyzes the conversion of PA into CDP-diacylglycerol. Fifth, CDP-diacylglycerol--glycerol-3-phosphate 3-phosphatidyltransferase synthesizes phosphatidylglycerophosphate (PGP). Sixth, phosphatidylglycerophosphatase and protein-tyrosine phosphatase dephosphorylates PGP to form phosphatidylglycerol (PG). Last, cardiolipin synthase catalyzes the synthesis of cardiolipin by transferring a phosphatidyl group from a second CDP-diacylglycerol to PG. It requires a divalent metal cation cofactor.

Reactions among these elements
1. Dihydroxyacetone phosphate + NADH => Glycerol 3-phosphate + NAD; catalysed by Glycerol-3-phosphate dehydrogenase [NAD(+)], cytoplasmic (Gpd1)

Proteins
Glycerol-3-phosphate dehydrogenase [NAD(+)], cytoplasmic (Gpd1, P13707); Glycerol-3-phosphate dehydrogenase [NAD(+)], cytoplasmic (Gpd1, Q5DTS5); 1-Acyl-sn-glycerol-3-phosphate acyltransferase epsilon (Agpat5, Q9D1E8); 1-acyl-sn-glycerol-3-phosphate acyltransferase epsilon (Agpat5, Q8CGN6); Phosphatidate cytidylyltransferase 2 (Cds2, Q99L43); Phosphatidate cytidylyltransferase 2 (Cds2, Q6NSU1); CDP-diacylglycerol--glycerol-3-phosphate 3-phosphatidyltransferase, mitochondrial (Pgs1, Q8BHF7); CDP-diacylglycerol--glycerol-3-phosphate 3-phosphatidyltransferase, mitochondrial (Pgs1, Q8R4R7); Phosphatidylglycerophosphatase and protein-tyrosine phosphatase 1 (Ptpmt1, Q66GT5); Phosphatidylglycerophosphatase and protein-tyrosine phosphatase 1 (Ptpmt1, Q9D622); Glycerol-3-phosphate acyltransferase; Cardiolipin synthase

Genes in the diagram
Gpam, Crls1

Metabolites
Anteisopentadecanoyl-CoA; CDP-DG(i-20:0/i-20:0); Coenzyme A; Cytidine monophosphate; Cytidine triphosphate; Dihydroxyacetone phosphate; Glycerol 3-phosphate; Hydrogen Ion; NAD; NADH; PG(16:0/16:0); Phosphate; Pyrophosphate; Stearoyl-CoA; Water

References
PMID 3027100, PMID 3755721, PMID 3015943, PMID 1721057, PMID 16682971, PMID 16141072